Path2Models BMID000000141854: Valine, leucine and isoleucine degradation
Organism: Bacillus anthracis (strain A0248)
23 reactions and 30 genes.
The model assigns no subsystems; reactions are grouped by the KEGG pathway of their KEGG reaction, so a group may be only a fragment of its pathway. Arrows are two-way because the pipeline did not curate directions.

reaction | equation | compartment | EC | gene rule | PMID
Acetyl-CoA:acetyl-CoA C-acetyltransferase | CoA + acetoacetyl-CoA(4-) <-> 2 acetyl-CoA(4-) | intracellular | 2.3.1.16, 2.3.1.9 | BAA_3715 or BAA_4262 or BAA_5614 | -
(S)-3-hydroxy-3-methylglutaryl-CoA acetoacetate-lyase (acetyl-CoA-forming) | acetoacetate + acetyl-CoA(4-) <-> (3S)-3-hydroxy-3-methylglutaryl-CoA(5-) | intracellular | 4.1.3.4 | BAA_2609 | -
acetyl-CoA:propanoyl-CoA 2-C-acetyltransferase | CoA + 2-methylacetoacetyl-CoA(4-) <-> acetyl-CoA(4-) + propionyl-CoA(4-) | intracellular | 2.3.1.16, 2.3.1.9 | BAA_5280 | -
(S)-Methylmalonate semialdehyde:NAD+ oxidoreductase (CoA-propanoylating) | CoA + NAD(+) + (S)-methylmalonate semialdehyde <-> NADH(2-) + CO(2) + propionyl-CoA(4-) | intracellular | 1.2.1.27 | BAA_2412 or BAA_2569 | -
R07603 | 2 H(+) + (S)-3-methyl-2-oxovalerate + Thiamine diphosphate <-> CO(2) + 2-Methyl-1-hydroxybutyl-TPP | intracellular | 1.2.4.4 | BAA_4402 or BAA_4403 or BAA_2836 or BAA_4204 or BAA_4401 or BAA_4404 | -
R07604 | H(+) + [Dihydrolipoyllysine-residue (2-methylpropanoyl)transferase] S-(2-methylbutanoyl)dihydrolipoyllysine + Thiamine diphosphate <-> 2-Methyl-1-hydroxybutyl-TPP + Enzyme N6-(lipoyl)lysine | intracellular | 1.2.4.4 | BAA_4402 or BAA_4403 or BAA_2836 or BAA_4204 or BAA_4401 or BAA_4404 | -
enzyme N6-(dihydrolipoyl)lysine:NAD+ oxidoreductase | H(+) + NADH(2-) + Enzyme N6-(lipoyl)lysine <-> dihydrolipoylprotein + NAD(+) | intracellular | 1.8.1.4 | BAA_2836 or BAA_4204 or BAA_4404 or BAA_1343 or BAA_1344 or BAA_3934 or BAA_3935 or BAA_4401 or BAA_4402 or BAA_4403 or BAA_2837 or BAA_2838 or BAA_2839 or BAA_4205 or BAA_4206 or BAA_4207 | -
(S)-2-methylbutanoyl-CoA:enzyme N6-(dihydrolipoyl)lysine S-(2-methylbutanoyl)transferase | dihydrolipoylprotein + 2-methylbutanoyl-CoA <-> CoA + [Dihydrolipoyllysine-residue (2-methylpropanoyl)transferase] S-(2-methylbutanoyl)dihydrolipoyllysine | intracellular | 2.3.1.168 | BAA_4401 or BAA_2836 or BAA_4204 or BAA_4402 or BAA_4403 or BAA_4404 | -
2-methylpropanoyl-CoA:enzyme N6-(dihydrolipoyl)lysine S-(2-methylpropanoyl)transferase | dihydrolipoylprotein + isobutyryl-CoA <-> CoA + [Dihydrolipoyllysine-residue (2-methylpropanoyl)transferase] S-(2-methylpropanoyl)dihydrolipoyllysine | intracellular | 2.3.1.168 | BAA_4401 | -
R07600 | H(+) + [Dihydrolipoyllysine-residue (2-methylpropanoyl)transferase] S-(2-methylpropanoyl)dihydrolipoyllysine + Thiamine diphosphate <-> 2-Methyl-1-hydroxypropyl-TPP + Enzyme N6-(lipoyl)lysine | intracellular | 1.2.4.4 | BAA_4402 or BAA_4403 | -
R07599 | 2 H(+) + 3-methyl-2-oxobutanoate + Thiamine diphosphate <-> CO(2) + 2-Methyl-1-hydroxypropyl-TPP | intracellular | 1.2.4.4 | BAA_4402 or BAA_4403 | -
R07601 | 2 H(+) + 4-methyl-2-oxopentanoate + Thiamine diphosphate <-> CO(2) + 3-Methyl-1-hydroxybutyl-TPP | intracellular | 1.2.4.4 | BAA_4402 or BAA_4403 | -
R07602 | H(+) + [Dihydrolipoyllysine-residue (2-methylpropanoyl)transferase] S-(3-methylbutanoyl)dihydrolipoyllysine + Thiamine diphosphate <-> 3-Methyl-1-hydroxybutyl-TPP + Enzyme N6-(lipoyl)lysine | intracellular | 1.2.4.4 | BAA_4402 or BAA_4403 | -
3-methylbutanoyl-CoA:enzyme N6-(dihydrolipoyl)lysine S-(3-methylbutanoyl)transferase | dihydrolipoylprotein + isovaleryl-CoA <-> CoA + [Dihydrolipoyllysine-residue (2-methylpropanoyl)transferase] S-(3-methylbutanoyl)dihydrolipoyllysine | intracellular | 2.3.1.168 | BAA_4401 | -
(3R)-beta-leucine:NAD+ oxidoreductase(deaminating) | H2O + (3R)-beta-leucine zwitterion + NAD(+) <-> H(+) + NADH(2-) + NH4(+) + 3-oxo-4-methylpentanoate | intracellular | 1.4.1.9 | BAA_4406 | -
L-leucine:NAD+ oxidoreductase (deaminating) | H(+) + NADH(2-) + NH4(+) + 4-methyl-2-oxopentanoate <-> L-leucine zwitterion + H2O + NAD(+) | intracellular | 1.4.1.9 | BAA_4406 or BAA_1483 or BAA_1918 | -
L-Leucine:2-oxoglutarate aminotransferase | 4-methyl-2-oxopentanoate + L-glutamate <-> L-leucine zwitterion + 2-oxoglutarate | intracellular | 2.6.1.42, 2.6.1.6, 2.6.1.67 | BAA_1483 or BAA_1918 or BAA_4406 | -
L-Valine:2-oxoglutarate aminotransferase | 3-methyl-2-oxobutanoate + L-glutamate <-> L-valine zwitterion + 2-oxoglutarate | intracellular | 2.6.1.42, 2.6.1.6 | BAA_1483 or BAA_1918 or BAA_4406 | -
L-Isoleucine:2-oxoglutarate aminotransferase | 2-oxoglutarate + L-isoleucine zwitterion <-> (S)-3-methyl-2-oxovalerate + L-glutamate | intracellular | 2.6.1.42, 2.6.1.67 | BAA_1483 or BAA_1918 or BAA_4406 | -
L-Isoleucine:oxygen oxidoreductase (deaminating) | H2O + L-isoleucine zwitterion + dioxygen <-> NH4(+) + hydrogen peroxide + (S)-3-methyl-2-oxovalerate | intracellular | 1.4.3.2 | BAA_1483 or BAA_1918 | -
L-Valine:NAD+ oxidoreductase(deaminating) | H(+) + NADH(2-) + NH4(+) + 3-methyl-2-oxobutanoate <-> L-valine zwitterion + H2O + NAD(+) | intracellular | 1.4.1.23, 1.4.1.9 | BAA_4406 or BAA_1483 or BAA_1918 | -
(S)-Methylmalonate semialdehyde:NAD+ oxidoreductase | H2O + NAD(+) + (S)-methylmalonate semialdehyde <-> 2 H(+) + NADH(2-) + methylmalonate(2-) | intracellular | 1.2.1.3 | BAA_1364 or BAA_2893 or BAA_3638 | -
L-3-amino-isobutanoate:2-oxoglutarate aminotransferase | 2-oxoglutarate + (S)-3-aminoisobutyric acid zwitterion <-> L-glutamate + (S)-methylmalonate semialdehyde | intracellular | 2.6.1.22 | BAA_0381 | -

Genes: BAA_2836, BAA_4204, BAA_4404, BAA_1343, BAA_1344, BAA_3934, BAA_3935, BAA_4401, BAA_4402, BAA_4403, BAA_2837, BAA_2838, BAA_2839, BAA_4205, BAA_4206, BAA_4207, BAA_3715, BAA_4262, BAA_5614, BAA_2609, BAA_4406, BAA_1483, BAA_1918, BAA_5280, BAA_1364, BAA_2893, BAA_3638, BAA_2412, BAA_2569, BAA_0381